One subsystem of Lactobacillus plantarum strain I08 (Tjmoutinho/Lactobacillus), a genome-scale metabolic model of Lactiplantibacillus plantarum: 9 reactions and 20 genes.
The model file names no subsystems; reactions are grouped by the subsystem or pathway that their identifiers have in BiGG, VMH, KEGG or MetaCyc, so a group may be only a fragment of its pathway.

reaction | equation | compartment | EC | gene rule | PMID
(R)-Lactate:ferricytochrome-c 2-oxidoreductase | 2 Cytochrome c3+ + D-Lactate <=> Pyruvate + 2 H+ + 2 Cytochrome c2+ | cytosol | 1.1.2.4 | 1590_._340_._peg_._1334 or 1590_._340_._peg_._2136 | -
Pyruvate:oxygen 2-oxidoreductase (phosphorylating) | O2 + Phosphate + Pyruvate + H+ => CO2 + H2O2 + Acetylphosphate | cytosol | 1.2.3.3 | 1590_._340_._peg_._167 or 1590_._340_._peg_._169 or 1590_._340_._peg_._2116 or 1590_._340_._peg_._2118 or 1590_._340_._peg_._2288 | -
ATP:pyruvate,water phosphotransferase | H2O + ATP + Pyruvate => Phosphate + AMP + Phosphoenolpyruvate + 3 H+ | cytosol | 2.7.9.2 | 1590_._340_._peg_._1137 | -
(R)-Lactate:NAD+ oxidoreductase | NAD + D-Lactate <=> NADH + Pyruvate + H+ | cytosol | 1.1.1.28 | (1590_._340_._peg_._1334 or 1590_._340_._peg_._2136) or (1590_._340_._peg_._1334 or 1590_._340_._peg_._2136) | -
(S)-Lactate:ferricytochrome-c 2-oxidoreductase | 2 Cytochrome c3+ + L-Lactate <=> Pyruvate + 2 H+ + 2 Cytochrome c2+ | cytosol | 1.1.2.3 | 1590_._340_._peg_._1617 or 1590_._340_._peg_._2518 or 1590_._340_._peg_._2772 or 1590_._340_._peg_._2844 or 1590_._340_._peg_._3137 | -
Acetyl-CoA:formate C-acetyltransferase | Acetyl-CoA + Formate <=> CoA + Pyruvate | cytosol | 2.3.1.54 | (1590_._340_._peg_._2264 or 1590_._340_._peg_._3121) or (1590_._340_._peg_._2262 or 1590_._340_._peg_._3120) | -
oxaloacetate carboxy-lyase (pyruvate-forming) | Oxaloacetate + H+ => CO2 + Pyruvate | cytosol | 1.1.1.38, 1.1.1.40, 4.1.1.112 | 1590_._340_._peg_._730 | -
(S)-malate:NAD+ oxidoreductase (decarboxylating) | NAD + L-Malate => NADH + CO2 + Pyruvate | cytosol | 1.1.1.38, 1.1.1.39 | 1590_._340_._peg_._2334 | -
(S)-Malate:NADP+ oxidoreductase(oxaloacetate-decarboxylating) | NADP + L-Malate => NADPH + CO2 + Pyruvate | cytosol | 1.1.1.40 | 1590_._340_._peg_._1620 | -

Subsystem: Pyruvate metabolism